# Amino sugar and nucleotide sugar metabolism - Acinetobacter sp. DUT-2
KEGG pathway acw00520
Organism: Acinetobacter sp. DUT-2 (Prokaryotes > Bacteria > other Gammaproteobacteria > Acinetobacter)
The steps and any description are KEGG's general ones. This genome's genes are matched to them by orthology.
Only part of this genome's gene assignments is listed here.
Class: Metabolism > Glycan biosynthesis and metabolism

[UDP-MurNAc biosynthesis, Fru-6P => UDP-MurNAc (module M00995, complete in this genome)]
1) D-Fructose 6-phosphate => D-Glucosamine 6-phosphate. L-Glutamine + D-Fructose 6-phosphate <=> L-Glutamate + D-Glucosamine 6-phosphate (R00768, EC 2.6.1.16). Catalysed by glutamine---fructose-6-phosphate transaminase (isomerizing): A0J50_00380.
2) D-Glucosamine 6-phosphate <=> alpha-D-Glucosamine 1-phosphate. alpha-D-Glucosamine 1-phosphate <=> D-Glucosamine 6-phosphate (R02060, EC 5.4.2.10). Catalysed by phosphoglucosamine mutase: glmM (A0J50_00750).
3) alpha-D-Glucosamine 1-phosphate => N-Acetyl-alpha-D-glucosamine 1-phosphate. Acetyl-CoA + alpha-D-Glucosamine 1-phosphate <=> CoA + N-Acetyl-alpha-D-glucosamine 1-phosphate (R05332, EC 2.3.1.157). Catalysed by bifunctional UDP-N-acetylglucosamine pyrophosphorylase / glucosamine-1-phosphate N-acetyltransferase: glmU (A0J50_00385).
4) N-Acetyl-alpha-D-glucosamine 1-phosphate => UDP-N-acetyl-alpha-D-glucosamine. UTP + N-Acetyl-alpha-D-glucosamine 1-phosphate <=> Diphosphate + UDP-N-acetyl-alpha-D-glucosamine (R00416, EC 2.7.7.23). Catalysed by bifunctional UDP-N-acetylglucosamine pyrophosphorylase / glucosamine-1-phosphate N-acetyltransferase: glmU.
5) UDP-N-acetyl-alpha-D-glucosamine => UDP-N-acetyl-3-(1-carboxyvinyl)-D-glucosamine. Phosphoenolpyruvate + UDP-N-acetyl-alpha-D-glucosamine <=> UDP-N-acetyl-3-(1-carboxyvinyl)-D-glucosamine + Orthophosphate (R00660, EC 2.5.1.7). Catalysed by UDP-N-acetylglucosamine 1-carboxyvinyltransferase: A0J50_14115.
6) UDP-N-acetyl-3-(1-carboxyvinyl)-D-glucosamine => UDP-N-acetylmuramate. UDP-N-acetylmuramate + NAD+ <=> UDP-N-acetyl-3-(1-carboxyvinyl)-D-glucosamine + NADH + H+ (R03191, EC 1.3.1.98). Catalysed by UDP-N-acetylmuramate dehydrogenase: A0J50_06990. Alternatively: UDP-N-acetylmuramate + NADP+ <=> UDP-N-acetyl-3-(1-carboxyvinyl)-D-glucosamine + NADPH + H+ (R03192, EC 1.3.1.98). Catalysed by UDP-N-acetylmuramate dehydrogenase: A0J50_06990.

[UDP-MurNAc biosynthesis, anhMurNAc => UDP-MurNAc (module M00996, complete in this genome)]
1) 1,6-Anhydro-N-acetyl-beta-muramate => N-Acetylmuramic acid 6-phosphate. ATP + 1,6-Anhydro-N-acetyl-beta-muramate + H2O <=> ADP + N-Acetylmuramic acid 6-phosphate (R12755, EC 2.7.1.170). Catalysed by anhydro-N-acetylmuramic acid kinase: A0J50_17865.
2) N-Acetylmuramic acid 6-phosphate => N-Acetylmuramate. N-Acetylmuramic acid 6-phosphate + H2O <=> N-Acetylmuramate + Orthophosphate (R11785, EC 3.1.3.105). Catalysed by N-acetyl-D-muramate 6-phosphate phosphatase: A0J50_17515.
3) N-Acetylmuramate => N-Acetylmuramic acid alpha-1-phosphate. N-Acetylmuramate + ATP <=> N-Acetylmuramic acid alpha-1-phosphate + ADP (R11024, EC 2.7.1.221). Catalysed by N-acetylmuramate 1-kinase: A0J50_09645.
4) N-Acetylmuramic acid alpha-1-phosphate => UDP-N-acetylmuramate. N-Acetylmuramic acid alpha-1-phosphate + UTP <=> UDP-N-acetylmuramate + Diphosphate (R11025, EC 2.7.7.99). Catalysed by N-acetyl-alpha-D-muramate 1-phosphate uridylyltransferase: A0J50_09640.

[UDP-Glc biosynthesis, Glc => UDP-Glc (module M00549, partly present)]
1) alpha-D-Glucose => alpha-D-Glucose 6-phosphate. Reaction R01786 or R02189.
2) alpha-D-Glucose 6-phosphate <=> D-Glucose 1-phosphate. D-Glucose 1-phosphate <=> alpha-D-Glucose 6-phosphate (R00959, EC 5.4.2.2). Catalysed by phosphomannomutase / phosphoglucomutase: A0J50_13085.
3) D-Glucose 1-phosphate <=> UDP-glucose. UTP + D-Glucose 1-phosphate <=> Diphosphate + UDP-glucose (R00289, EC 2.7.7.9). Catalysed by UTP--glucose-1-phosphate uridylyltransferase: A0J50_17355.

[Further reactions]
UDP-glucose => UDP-glucuronate. UDP-glucose + H2O + 2 NAD+ <=> UDP-glucuronate + 2 NADH + 2 H+ (R00286, EC 1.1.1.22). Catalysed by UDPglucose 6-dehydrogenase: A0J50_17350, A0J50_17410.
D-Mannose 6-phosphate <=> D-Mannose 1-phosphate (R01818, EC 5.4.2.8). Catalysed by phosphomannomutase: A0J50_17340; phosphomannomutase / phosphoglucomutase: A0J50_13085.
UDP-glucose <=> UDP-alpha-D-galactose (R00291, EC 5.1.3.2). Catalysed by UDP-glucose 4-epimerase: A0J50_07210.
UDP-N-acetyl-alpha-D-glucosamine <=> UDP-N-acetyl-D-mannosamine (R00420, EC 5.1.3.14). Catalysed by UDP-N-acetylglucosamine 2-epimerase (non-hydrolysing): A0J50_04750.
N-Acetyl-D-glucosamine => N-Acetyl-alpha-D-glucosamine 1-phosphate. N-Acetyl-D-glucosamine + ATP <=> N-Acetyl-alpha-D-glucosamine 1-phosphate + ADP (R08968, EC 2.7.1.162, 2.7.1.-). Catalysed by N-acetylmuramate 1-kinase: A0J50_09645.
Chitobiose => N-Acetyl-D-glucosamine. Chitobiose + H2O <=> 2 N-Acetyl-D-glucosamine (R00022, EC 3.2.1.52). Catalysed by beta-N-acetylhexosaminidase: A0J50_15015.
alpha-D-Glucose 6-phosphate <=> beta-D-Fructose 6-phosphate (R02740, EC 5.3.1.9). Catalysed by glucose-6-phosphate isomerase: A0J50_17345.
alpha-D-Glucose 6-phosphate <=> D-Fructose 6-phosphate (R13199, EC 5.3.1.9). Catalysed by glucose-6-phosphate isomerase: A0J50_17345.
D-Glucose 1-phosphate => dTDP-glucose. dTTP + D-Glucose 1-phosphate <=> Diphosphate + dTDP-glucose (R02328, EC 2.7.7.24). Catalysed by glucose-1-phosphate thymidylyltransferase: A0J50_17395.

[Modules complete in this genome]
UDP-GlcNAc biosynthesis, prokaryotes, Fru-6P => UDP-GlcNAc (M00909)
UDP-MurNAc biosynthesis, Fru-6P => UDP-MurNAc (M00995)
UDP-MurNAc biosynthesis, anhMurNAc => UDP-MurNAc (M00996)
